One subsystem of AGORA2 Staphylococcus haemolyticus JCSC1435, a genome-scale metabolic model of Staphylococcus haemolyticus JCSC1435, version 2.01: 3 reactions and 2 genes.

- H2O + 1D-myo-inositol 1-phosphate(2-) → myo-inositol + phosphate in the cytosol. Myo-Inositol 1-Phosphatase (EC 3.1.3.25), encoded by g.652.peg.943 or g.652.peg.1742.
- H2O + 1D-myo-inositol 3-phosphate(2-) → myo-inositol + phosphate in the cytosol. Myo-Inositol 3-Phosphatase (EC 3.1.3.25), encoded by g.652.peg.1742 or g.652.peg.943.
- H2O + 1D-myo-inositol 4-phosphate(2-) → myo-inositol + phosphate in the cytosol. Myo-Inositol 4-Phosphatase (EC 3.1.3.25), encoded by g.652.peg.943 or g.652.peg.1742.

Subsystem: Inositol phosphate metabolism